One subsystem of The Consensus Genome-Scale Metabolic Model of Yeast (hongzhonglu/digital_cell_course), a genome-scale metabolic model of Saccharomyces cerevisiae S288C: 14 reactions and 18 genes.

reaction | equation | compartment | EC | gene rule | PMID
deoxyribokinase | 2-deoxy-D-ribose + ATP => 2-deoxy-D-ribose 5-phosphate + ADP + H+ | cytoplasm | 2.7.1.15 | RBK1 | -
phosphoglucomutase | D-glucose 6-phosphate <=> D-glucose 1-phosphate | cytoplasm | 5.4.2.2 | PGM2 or PGM1 | 18042468, 8119301
phosphopentomutase | alpha-D-ribose 1-phosphate(2-) <=> ribose-5-phosphate | cytoplasm | 5.4.2.2, 5.4.2.7 | PGM1 or PGM2 or PRM15 | -
phosphoribosylpyrophosphate synthetase | ATP + ribose-5-phosphate => AMP + H+ + PRPP | cytoplasm | 2.7.6.1 | (PRS1 and PRS2) or (PRS1 and PRS3) or (PRS1 and PRS4) or (PRS2 and PRS5) or (PRS4 and PRS5) | 10212224
ribose-5-phosphate isomerase | D-ribulose 5-phosphate <=> ribose-5-phosphate | cytoplasm | 5.3.1.6 | RKI1 | 9763699
transketolase 1 | D-xylulose 5-phosphate + ribose-5-phosphate <=> glyceraldehyde 3-phosphate + sedoheptulose 7-phosphate | cytoplasm | 2.2.1.1 | TKL2 or TKL1 | 8268320
transketolase 2 | D-erythrose 4-phosphate + D-xylulose 5-phosphate <=> D-fructose 6-phosphate + glyceraldehyde 3-phosphate | cytoplasm | 2.2.1.1 | TKL2 or TKL1 | -
ribokinase | ATP + D-ribose => ADP + H+ + ribose-5-phosphate | cytoplasm | 2.7.1.15 | RBK1 | 1964349
D-Gluconate:NADP+ 5-oxidoreductase | H+ + NADPH + 5-dehydro-D-gluconate => NADP(+) + D-gluconate | cytoplasm | 1.1.1.-, 1.1.1.69 | - | -
glucose 6-phosphate dehydrogenase | D-glucose 6-phosphate + NADP(+) => 6-O-phosphono-D-glucono-1,5-lactone + H+ + NADPH | cytoplasm | 1.1.1.49 | ZWF1 | 2269430
6-phosphogluconolactonase | 6-O-phosphono-D-glucono-1,5-lactone + H2O => 6-phospho-D-gluconate + H+ | cytoplasm | 3.1.1.31 | SOL4 or SOL3 | 14454532
phosphogluconate dehydrogenase | 6-phospho-D-gluconate + NADP(+) => CO2 + D-ribulose 5-phosphate + NADPH | cytoplasm | 1.1.1.44 | GND2 or GND1 | 24626
ribulose 5-phosphate 3-epimerase | D-ribulose 5-phosphate <=> D-xylulose 5-phosphate | cytoplasm | 5.1.3.1 | RPE1 | 9032985
6-phosphogluconate phosphatase | 6-phospho-D-gluconate + H2O => phosphate + D-gluconate | cytoplasm | 3.1.3.-, 3.1.3.2, 3.1.3.29 | - | -

Subsystem: Pentose phosphate pathway